774.13 (emmamglass/PATHGENN): Phenylalanine, tyrosine and tryptophan biosynthesis
Organism: Bartonella bacilliformis
10 reactions and 12 genes.
The model file names no subsystems; reactions are grouped by the subsystem or pathway that their identifiers have in BiGG, VMH, KEGG or MetaCyc, so a group may be only a fragment of its pathway.
Gene identifiers with a prefix, such as pel:SAR11G3_00270, appear to be sequence matches in KEGG and can belong to other species.

1. L-Arogenate hydro-lyase (decarboxylating) (rxn19253_c), EC 4.2.1.51, 4.2.1.91
   Pretyrosine + H+ → L-Phenylalanine + H2O + CO2  (cytosol)
   Genes: pel:SAR11G3_00270

2. Shikimate 5-Dehydrogenase (rxn27110_c), EC 1.1.1.25, 1.1.1.282
   Shikimate + NADP ⇌ 3-Dehydroshikimate + NADPH + H+  (cytosol)
   Genes: ptp:RCA23_c30470 or tig:THII_0952 or bbk:BARBAKC583_0006

3. 3-DEHYDROQUINATE-DEHYDRATASE-RXN (rxn30580_c), EC 4.2.1.10
   5-Dehydroquinate ⇌ H2O + 3-Dehydroshikimate  (cytosol)
   Genes: bbk:BARBAKC583_1276

4. Dahpsyn-Rxn.N (rxn38069_c), EC 2.5.1.54, 4.1.2.15
   Phosphoenolpyruvate + D-Erythrose4-phosphate + H2O → DAHP + Phosphate  (cytosol)
   Genes: bbk:BARBAKC583_0605

5. 3-Dehydroquinate-Synthase-Rxn.D (rxn32559_c), EC 4.2.3.4
   DAHP → 5-Dehydroquinate + Phosphate  (cytosol)
   Genes: bbk:BARBAKC583_0037

6. ATP:shikimate 3-phosphotransferase (rxn38710_c), EC 2.7.1.71
   ATP + Shikimate ⇌ 3-phosphoshikimate + ADP + H+  (cytosol)
   Genes: laj:A0128_20790 or sesp:BN6_63310 or bbk:BARBAKC583_0038

7. 3-Phosphoshikimate 1-Carboxyvinyltransferase (rxn33166_c), EC 2.5.1.19
   Phosphoenolpyruvate + 3-phosphoshikimate → 5-O--1-Carboxyvinyl-3-phosphoshikimate + Phosphate  (cytosol)
   Genes: bbk:BARBAKC583_1303

8. Chorismate Synthase (rxn32460_c), EC 4.2.3.5
   5-O--1-Carboxyvinyl-3-phosphoshikimate → Phosphate + Chorismate  (cytosol)
   Genes: bbk:BARBAKC583_0397

9. Chorismate pyruvatemutase (rxn01256_c), EC 5.4.99.5
   Chorismate → Prephenate  (cytosol)

10. Prephenate Dehydratase (rxn33346_c), EC 4.2.1.51, 4.2.1.91
   Prephenate + H+ → Phenylpyruvate + H2O + CO2  (cytosol)
   Genes: pel:SAR11G3_00270